Path2Models BMID000000140357: Valine, leucine and isoleucine biosynthesis
Organism: Selenomonas ruminantium subsp. lactilytica (strain NBRC 103574 / TAM6421)
24 reactions and 13 genes.
The model assigns no subsystems; reactions are grouped by the KEGG pathway of their KEGG reaction, so a group may be only a fragment of its pathway. Arrows are two-way because the pipeline did not curate directions.

reaction | equation | compartment | EC | gene rule | PMID
R03898 | H2O + citraconate(2-) <=> D-erythro-3-methylmalate(2-) | intracellular | 4.2.1.35 | SELR_16430 or SELR_16440 | -
(2R,3S)-3-methylmalate:NAD+ oxidoreductase | NADH(2-) + CO(2) + 2-oxobutanoate <=> D-erythro-3-methylmalate(2-) + NAD(+) | intracellular | 1.1.1.85, 1.1.1.n5 | SELR_16420 | -
3-Isopropylmalate:NAD+ oxidoreductase | H(+) + NADH(2-) + (2S)-2-isopropyl-3-oxosuccinate(2-) <=> NAD(+) + (2R,3S)-3-isopropylmalate(2-) | intracellular | 1.1.1.85 | SELR_16420 | -
3-Isopropylmalate hydro-lyase | (2R,3S)-3-isopropylmalate(2-) <=> 2-isopropylmaleate(2-) + H2O | intracellular | 4.2.1.33 | SELR_16430 or SELR_16440 | -
2-Isopropylmalate hydro-lyase | (2S)-2-isopropylmalate(2-) <=> 2-isopropylmaleate(2-) + H2O | intracellular | 4.2.1.33 | SELR_16430 or SELR_16440 | -
L-leucine:NAD+ oxidoreductase (deaminating) | H(+) + NADH(2-) + NH4(+) + 4-methyl-2-oxopentanoate <=> L-leucine zwitterion + H2O + NAD(+) | intracellular | 1.4.1.9 | SELR_16930 or SELR_17360 | -
L-Leucine:2-oxoglutarate aminotransferase | 4-methyl-2-oxopentanoate + L-glutamate <=> L-leucine zwitterion + 2-oxoglutarate | intracellular | 2.6.1.42, 2.6.1.6, 2.6.1.67 | SELR_16930 or SELR_17360 | -
L-Valine:2-oxoglutarate aminotransferase | 3-methyl-2-oxobutanoate + L-glutamate <=> L-valine zwitterion + 2-oxoglutarate | intracellular | 2.6.1.42, 2.6.1.6 | SELR_16930 or SELR_17360 | -
L-Isoleucine:2-oxoglutarate aminotransferase | 2-oxoglutarate + L-isoleucine zwitterion <=> (S)-3-methyl-2-oxovalerate + L-glutamate | intracellular | 2.6.1.42, 2.6.1.67 | SELR_16930 or SELR_17360 | -
(R)-2,3-Dihydroxy-3-methylpentanoate hydro-lyase | H2O + (S)-3-methyl-2-oxovalerate <=> (2R,3R)-2,3-dihydroxy-3-methylpentanoate | intracellular | 4.2.1.9 | SELR_16940 | -
(R)-2,3-Dihydroxy-3-methylpentanoate:NADP+ oxidoreductase (isomerizing) | H(+) + (R)-3-hydroxy-3-methyl-2-oxopentanoate + NADPH <=> (2R,3R)-2,3-dihydroxy-3-methylpentanoate + NADP(+) | intracellular | 1.1.1.86 | SELR_16450 | -
(R)-2,3-Dihydroxy-3-methylbutanoate:NADP+ oxidoreductase (isomerizing) | H(+) + 3-hydroxy-3-methyl-2-oxobutanoate + NADPH <=> NADP(+) + 2,3-dihydroxy-3-methylbutanoate | intracellular | 1.1.1.86 | SELR_16450 | -
2,3-Dihydroxy-3-methylbutanoate hydro-lyase | 2,3-dihydroxy-3-methylbutanoate <=> H2O + 3-methyl-2-oxobutanoate | intracellular | 4.2.1.9 | SELR_16940 | -
acetyl-CoA:3-methyl-2-oxobutanoate C-acetyltransferase (thioester-hydrolysing, carboxymethyl-forming) | H2O + acetyl-CoA(4-) + 3-methyl-2-oxobutanoate <=> H(+) + CoA + (2S)-2-isopropylmalate(2-) | intracellular | 2.3.3.13, 4.1.3.12 | SELR_07410 | -
L-Valine:pyruvate aminotransferase | 3-methyl-2-oxobutanoate + L-alanine zwitterion <=> L-valine zwitterion + pyruvate | intracellular | 2.6.1.66 | SELR_16930 or SELR_17360 | -
pyruvate:2-oxobutanoate acetaldehydetransferase (decarboxylating) | H(+) + 2-oxobutanoate + pyruvate <=> (S)-2-hydroxy-2-ethyl-3-oxobutanoate + CO(2) | intracellular | 2.2.1.6, 4.1.3.18 | SELR_01810 or SELR_01820 or SELR_16410 or SELR_16460 | -
(S)-2-Aceto-2-hydroxybutanoate:NADP+ oxidoreductase (isomerizing) | (S)-2-hydroxy-2-ethyl-3-oxobutanoate <=> (R)-3-hydroxy-3-methyl-2-oxopentanoate | intracellular | 1.1.1.86, 5.4.99.3 | SELR_16450 | -
pyruvate:pyruvate acetaldehydetransferase (decarboxylating) | H(+) + 2 pyruvate <=> CO(2) + 2-acetyllactate | intracellular | 2.2.1.6, 4.1.3.18 | SELR_01810 or SELR_01820 or SELR_16410 or SELR_16460 | -
2-Acetolactate methylmutase | 3-hydroxy-3-methyl-2-oxobutanoate <=> 2-acetyllactate | intracellular | 1.1.1.86, 5.4.99.3 | SELR_16450 | -
R01652 | H(+) + (2S)-2-isopropyl-3-oxosuccinate(2-) <=> CO(2) + 4-methyl-2-oxopentanoate | intracellular | 1.1.1.85 | SELR_16420 | -
L-Valine:NAD+ oxidoreductase(deaminating) | H(+) + NADH(2-) + NH4(+) + 3-methyl-2-oxobutanoate <=> L-valine zwitterion + H2O + NAD(+) | intracellular | 1.4.1.23, 1.4.1.9 | SELR_16930 or SELR_17360 | -
L-Isoleucine:NAD+ oxidoreductase(deaminating) | H2O + L-isoleucine zwitterion + NAD(+) <=> H(+) + NADH(2-) + NH4(+) + (S)-3-methyl-2-oxovalerate | intracellular | 1.4.1.9 | SELR_16930 or SELR_17360 | -
L-threonine ammonia-lyase (2-oxobutanoate-forming) | NH4(+) + 2-oxobutanoate <=> L-threonine zwitterion | intracellular | 4.3.1.19 | SELR_24940 | -
(R)-2-Methylmalate hydro-lyase | H2O + citraconate(2-) <=> D-citramalate(2-) | intracellular | 4.2.1.35 | SELR_16430 or SELR_16440 | -